filtered-Reactions.tbl (DriesClose/Validation-PaRMMoSaHN): even iso-branched-chain fatty acid biosynthesis
Organism: an organism or community that the file does not name
53 reactions and 9 genes.

- 2-Oxoglutarate + L-Leucine ⇌ L-Glutamate + 4MOP in the cytosol. L-Leucine:2-oxoglutarate aminotransferase (EC 2.6.1.42), encoded by KDHFCO_06155.
- 2-Oxoglutarate + L-Valine ⇌ L-Glutamate + 3-Methyl-2-oxobutanoate in the cytosol. L-Valine:2-oxoglutarate aminotransferase (EC 2.6.1.42), encoded by KDHFCO_06155.
- 2-Oxoglutarate + L-Isoleucine ⇌ L-Glutamate + 3MOP in the cytosol. L-Isoleucine:2-oxoglutarate aminotransferase (EC 2.6.1.42), encoded by KDHFCO_06155.
- NAD + CoA + 3MOP → CO2 + NADH + 2-Methylbutyryl-CoA in the cytosol. (S)-3-methyl-2-oxopentanoate:NAD+ 2-oxidoreductase (CoA-methylbutanoylating) (EC 1.2.1.25), encoded by KDHFCO_00395 and KDHFCO_00400.
- NAD + CoA + 3-Methyl-2-oxobutanoate → CO2 + NADH + Isobutyryl-CoA in the cytosol. 3-methyl-2-oxobutanoate:NAD+ oxidoreductase (CoA-mehtylpropanoylating) (EC 1.2.1.25), encoded by KDHFCO_00395 and KDHFCO_00400.
- NAD + CoA + 4MOP → CO2 + NADH + Isovaleryl-CoA in the cytosol. 4-methyl-2-oxopentanoate:NAD+ oxidoreductase (CoA-mehtylpropanoylating) (EC 1.2.1.25), encoded by KDHFCO_00395 and KDHFCO_00400.
- H+ + NADH + (2E)-Dodecenoyl-[acp] → NAD + Dodecanoyl-ACP in the cytosol. Dodecanoyl-[acyl-carrier protein]:malonyl-CoA C-acyltransferase(decarboxylating, oxoacyl- and enoyl-reducing) (EC 1.3.1.9), encoded by KDHFCO_02875 or KDHFCO_09475.
- H+ + Dodecanoyl-ACP + Malonyl-acyl-carrierprotein- → CO2 + 3-oxotetradecanoyl-acp + ACP in the cytosol. dodecanoyl-[acyl-carrier-protein]:malonyl-[acyl-carrier-protein] C-acyltransferase (decarboxylating) (EC 2.3.1.180), encoded by KDHFCO_09245 or KDHFCO_09265 or KDHFCO_09475.
- (R)-3-Hydroxybutanoyl-[acyl-carrier protein] → H2O + But-2-enoyl-[acyl-carrier protein] in the cytosol. (3R)-3-Hydroxybutanoyl-[acyl-carrier-protein] hydro-lyase (EC 4.2.1.59, 4.2.1.58, 4.2.1.60, 4.2.1.61), encoded by KDHFCO_02870 or KDHFCO_09235.
- H+ + NADH + But-2-enoyl-[acyl-carrier protein] → NAD + Butyryl-ACP in the cytosol. Butyryl-[acyl-carrier protein]:malonyl-CoA C-acyltransferase(decarboxylating, oxoacyl- and enoyl-reducing) (EC 1.3.1.9), encoded by KDHFCO_02875 or KDHFCO_09475.
- H+ + Butyryl-ACP + Malonyl-acyl-carrierprotein- → CO2 + 3-Oxohexanoyl-[acp] + ACP in the cytosol. butyryl-[acyl-carrier protein]:malonyl-[acyl-carrier-protein] C-acyltransferase (decarboxylating) (EC 2.3.1.180), encoded by KDHFCO_09245 or KDHFCO_09265 or KDHFCO_09475.
- H+ + NADPH + But-2-enoyl-[acyl-carrier protein] → NADP + Butyryl-ACP in the cytosol. Butyryl-[acyl-carrier protein]:malonyl-CoA C-acyltransferase(decarboxylating, oxoacyl- and enoyl-reducing and thioester-hydrolysing) (EC 1.3.1.39, 1.3.1.10), encoded by KDHFCO_02875.
- (R)-3-Hydroxyacyl-[acyl-carrier protein] ⇌ H2O + But-2-enoyl-[acyl-carrier protein] in the cytosol. 3-hydroxyacyl-[acyl-carrier-protein] dehydratase (n-C4:0) (EC 4.2.1.59, 4.2.1.58, 4.2.1.60, 4.2.1.61), encoded by KDHFCO_02870 or KDHFCO_09235.
- D-3-Hydroxyhexanoyl-[acp] ⇌ H2O + (2E)-Hexenoyl-[acp] in the cytosol. (3R)-3-Hydroxybutanoyl-[acyl-carrier-protein] hydro-lyase (EC 4.2.1.59, 4.2.1.58, 4.2.1.60, 4.2.1.61), encoded by KDHFCO_02870 or KDHFCO_09235 or KDHFCO_09475.
- H+ + NADH + (2E)-Hexenoyl-[acp] → NAD + Hexanoyl-ACP in the cytosol. Hexanoyl-[acyl-carrier protein]:malonyl-CoA C-acyltransferase(decarboxylating, oxoacyl- and enoyl-reducing) (EC 1.3.1.9), encoded by KDHFCO_02875 or KDHFCO_09475.
- H+ + Hexanoyl-ACP + Malonyl-acyl-carrierprotein- → CO2 + 3-oxooctanoyl-acp + ACP in the cytosol. hexanoyl-[acyl-carrier protein]:malonyl-[acyl-carrier-protein] C-acyltransferase (decarboxylating) (EC 2.3.1.180), encoded by KDHFCO_09245 or KDHFCO_09265 or KDHFCO_09475.
- H+ + NADPH + (2E)-Hexenoyl-[acp] → NADP + Hexanoyl-ACP in the cytosol. Hexanoyl-[acyl-carrier protein]:oxoacyl- and enoyl-reducing and thioester-hydrolysing) (EC 1.3.1.10, 1.3.1.104, 1.3.1.39), encoded by KDHFCO_02875 or KDHFCO_09475.
- R-3-hydroxypalmitoyl-acyl-carrierprotein- ⇌ H2O + (2E)-Hexadecenoyl-[acp] in the cytosol. (3R)-3-Hydroxypalmitoyl-[acyl-carrier-protein] hydro-lyase (EC 4.2.1.59, 4.2.1.58, 4.2.1.60, 4.2.1.61), encoded by KDHFCO_02870 or KDHFCO_09235 or KDHFCO_09475.
- H+ + NADH + (2E)-Hexadecenoyl-[acp] → NAD + hexadecanoyl-acp in the cytosol. Hexadecanoyl-[acyl-carrier protein]:malonyl-CoA C-acyltransferase(decarboxylating, oxoacyl- and enoyl-reducing) (EC 1.3.1.9), encoded by KDHFCO_02875 or KDHFCO_09475.
- H+ + NADPH + (2E)-Hexadecenoyl-[acp] → NADP + hexadecanoyl-acp in the cytosol. Hexadecanoyl-[acyl-carrier protein:malonyl-CoA C-acyltransferase(decarboxylating, oxoacyl- and enoyl-reducing and thioester-hydrolysing) (EC 1.3.1.39, 1.3.1.10), encoded by KDHFCO_02875 or KDHFCO_09475.
- H+ + NADH + (2E)-Hexadecenoyl-[acp] → NAD + Palmitoyl-ACP in the cytosol. trans hexadecenoyl-[acp] reductase (EC 1.3.1.9), encoded by KDHFCO_02875.
- H+ + NADPH + (2E)-Hexadecenoyl-[acp] ⇌ NADP + Palmitoyl-ACP in the cytosol. trans hexadecenoyl-[acp] reductase (NADPH, B-specific) (EC 1.3.1.10, 1.3.1.104, 1.3.1.39), encoded by KDHFCO_02875.
- (R)-3-Hydroxydecanoyl-[acyl-carrier protein] ⇌ H2O + (2E)-Decenoyl-[acp] in the cytosol. (3R)-3-Hydroxybutanoyl-[acyl-carrier-protein] hydro-lyase (EC 4.2.1.59, 4.2.1.58, 4.2.1.60, 4.2.1.61), encoded by KDHFCO_02870 or KDHFCO_09235 or KDHFCO_09475.
- H+ + NADH + (2E)-Decenoyl-[acp] → NAD + Decanoyl-ACP in the cytosol. Decanoyl-[acyl-carrier protein]:malonyl-CoA C-acyltransferase(decarboxylating, oxoacyl- and enoyl-reducing) (EC 1.3.1.9), encoded by KDHFCO_02875 or KDHFCO_09475.
- H+ + Decanoyl-ACP + Malonyl-acyl-carrierprotein- → CO2 + 3-oxododecanoyl-acp + ACP in the cytosol. Decanoyl-[acyl-carrier protein]:malonyl-[acyl-carrier-protein] C-acyltransferase (decarboxylating) (EC 2.3.1.180), encoded by KDHFCO_09245 or KDHFCO_09265 or KDHFCO_09475.
- H+ + NADPH + (2E)-Decenoyl-[acp] → NADP + Decanoyl-ACP in the cytosol. Decanoyl-[acyl-carrier protein]:malonyl-CoA C-acyltransferase(decarboxylating, oxoacyl- and enoyl-reducing and thioester-hydrolysing) (EC 1.3.1.39, 1.3.1.10), encoded by KDHFCO_02875 or KDHFCO_09475.
- (R)-3-Hydroxyoctanoyl-[acyl-carrier protein] → H2O + (2E)-Octenoyl-[acp] in the cytosol. (3R)-3-Hydroxybutanoyl-[acyl-carrier-protein] hydro-lyase (EC 4.2.1.59, 4.2.1.58, 4.2.1.60, 4.2.1.61), encoded by KDHFCO_02870 or KDHFCO_09235 or KDHFCO_09475.
- H+ + NADH + (2E)-Octenoyl-[acp] → NAD + Octanoyl-ACP in the cytosol. Octanoyl-[acyl-carrier protein]:malonyl-CoA C-acyltransferase(decarboxylating, oxoacyl- and enoyl-reducing) (EC 1.3.1.9), encoded by KDHFCO_02875 or KDHFCO_09475.
- H+ + Octanoyl-ACP + Malonyl-acyl-carrierprotein- → CO2 + 3-oxodecanoyl-acp + ACP in the cytosol. Octanoyl-[acyl-carrier protein]:malonyl-[acyl-carrier-protein] C-acyltransferase (decarboxylating) (EC 2.3.1.180), encoded by KDHFCO_09245 or KDHFCO_09265 or KDHFCO_09475.
- H+ + NADPH + (2E)-Octenoyl-[acp] → NADP + Octanoyl-ACP in the cytosol. Octanoyl-[acyl-carrier protein]:malonyl-CoA C-acyltransferase(decarboxylating, oxoacyl- and enoyl-reducing and thioester-hydrolysing) (EC 1.3.1.10, 1.3.1.104, 1.3.1.39), encoded by KDHFCO_02875 or KDHFCO_09475.
- HMA ⇌ H2O + (2E)-Tetradecenoyl-[acp] in the cytosol. (3R)-3-Hydroxypalmitoyl-[acyl-carrier-protein] hydro-lyase (EC 4.2.1.59, 4.2.1.58, 4.2.1.60, 4.2.1.61), encoded by KDHFCO_02870 or KDHFCO_09235 or KDHFCO_09475.
- H+ + NADH + (2E)-Tetradecenoyl-[acp] → NAD + Myristoyl-ACP in the cytosol. Tetradecanoyl-[acyl-carrier protein]:malonyl-CoA C-acyltransferase(decarboxylating, oxoacyl- and enoyl-reducing) (EC 1.3.1.9), encoded by KDHFCO_02875 or KDHFCO_09475.
- H+ + Myristoyl-ACP + Malonyl-acyl-carrierprotein- → CO2 + 3-oxohexadecanoyl-acp + ACP in the cytosol. Tetradecanoyl-[acyl-carrier protein]:malonyl-[acyl-carrier-protein] C-acyltransferase (decarboxylating) (EC 2.3.1.180), encoded by KDHFCO_09245 or KDHFCO_09265 or KDHFCO_09475.
- H+ + NADPH + (2E)-Tetradecenoyl-[acp] → NADP + Myristoyl-ACP in the cytosol. Tetradecanoyl-[acyl-carrier protein]:malonyl-CoA C-acyltransferase(decarboxylating, oxoacyl- and enoyl-reducing and thioester-hydrolysing) (EC 1.3.1.39, 1.3.1.10), encoded by KDHFCO_02875 or KDHFCO_09475.
- H+ + Malonyl-acyl-carrierprotein- + Acetyl-ACP → CO2 + Acetoacetyl-ACP + ACP in the cytosol. Acyl-[acyl-carrier-protein]:malonyl-[acyl-carrier-protein] C-acyltransferase (decarboxylating) (EC 2.3.1.180), encoded by KDHFCO_09245 or KDHFCO_09265 or KDHFCO_09475.
- H+ + NADPH + (2E)-Dodecenoyl-[acp] → NADP + Dodecanoyl-ACP in the cytosol. Dodecanoyl-[acyl-carrier protein]: malonyl-CoA C-acyltransferase(decarboxylating, oxoacyl- and enoyl-reducing and thioester-hydrolysing) (EC 1.3.1.10, 1.3.1.104, 1.3.1.39), encoded by KDHFCO_02875 or KDHFCO_09475.
- H+ + NADH + trans-2,3-Dehydroacyl-[acyl-carrier protein] → NAD + Acyl-[acyl-carrier protein] in the cytosol. acyl-[acyl-carrier-protein]:NAD+ oxidoreductase (EC 1.3.1.9), encoded by KDHFCO_02875.
- H+ + NADPH + trans-2,3-Dehydroacyl-[acyl-carrier protein] → NADP + Acyl-[acyl-carrier protein] in the cytosol. Acyl-[acyl-carrier protein]:NADP+ oxidoreductase (A-specific) (EC 1.3.1.10, 1.3.1.104, 1.3.1.39), encoded by KDHFCO_02875.
- R-3-hydroxypalmitoyl-acyl-carrierprotein- ⇌ H2O + 2-Hexadecenoyl-[acyl-carrier protein] in the cytosol. (3R)-3-Hydroxypalmitoyl-[acyl-carrier protein] hydro-lyase (EC 4.2.1.59, 4.2.1.58, 4.2.1.60, 4.2.1.61), encoded by KDHFCO_02870 or KDHFCO_09235.
- H+ + NADH + (2E)-Octadecenoyl-[acp] → NAD + Stearoyl-[acyl-carrier protein] in the cytosol. rxn07579 (EC 1.3.1.9), encoded by KDHFCO_02875.
- (R)-3-hydroxy-cis-dodec-5-enoyl-[acyl-carrier protein] → H2O + trans-3-cis-5-dodecenoyl-[acyl-carrier protein] in the cytosol. 3-hydroxyacyl-[acyl-carrier-protein] dehydratase (n-C12:1) (EC 4.2.1.59, 4.2.1.58, 4.2.1.60, 4.2.1.61), encoded by KDHFCO_02870 or KDHFCO_09235.
- H+ + NADH + trans-3-cis-5-dodecenoyl-[acyl-carrier protein] ⇌ NAD + cis-dodec-5-enoyl-[acyl-carrier protein] in the cytosol. enoyl-[acyl-carrier-protein] reductase (NADH) (n-C12:1) (EC 1.3.1.9), encoded by KDHFCO_02875.
- H+ + NADPH + trans-3-cis-5-dodecenoyl-[acyl-carrier protein] ⇌ NADP + cis-dodec-5-enoyl-[acyl-carrier protein] in the cytosol. enoyl-[acyl-carrier-protein] reductase (NADPH) (n-C12:1) (EC 1.3.1.39, 1.3.1.10), encoded by KDHFCO_02875.
- (R)-3-hydroxy-cis-myristol-7-eoyl-[acyl-carrier protein] → H2O + trans-3-cis-7-myristoleoyl-[acyl-carrier protein] in the cytosol. 3-hydroxyacyl-[acyl-carrier-protein] dehydratase (n-C14:1) (EC 4.2.1.59, 4.2.1.58, 4.2.1.60, 4.2.1.61), encoded by KDHFCO_02870 or KDHFCO_09235.
- H+ + NADH + trans-3-cis-7-myristoleoyl-[acyl-carrier protein] ⇌ NAD + Tetradecenoyl-ACP in the cytosol. enoyl-[acyl-carrier-protein] reductase (NADH) (n-C14:1) (EC 1.3.1.9), encoded by KDHFCO_02875.
- H+ + NADPH + trans-3-cis-7-myristoleoyl-[acyl-carrier protein] ⇌ NADP + Tetradecenoyl-ACP in the cytosol. enoyl-[acyl-carrier-protein] reductase (NADPH) (n-C14:1) (EC 1.3.1.39, 1.3.1.10), encoded by KDHFCO_02875.
- (R)-3-hydroxy-cis-palm-9-eoyl-[acyl-carrier protein] → H2O + trans-3-cis-9-palmitoleoyl-[acyl-carrier protein] in the cytosol. 3-hydroxyacyl-[acyl-carrier-protein] dehydratase (n-C16:1) (EC 4.2.1.59, 4.2.1.58, 4.2.1.60, 4.2.1.61), encoded by KDHFCO_02870 or KDHFCO_09235.
- H+ + NADH + trans-3-cis-9-palmitoleoyl-[acyl-carrier protein] ⇌ NAD + Hexadecenoyl-ACP in the cytosol. enoyl-[acyl-carrier-protein] reductase (NADH) (n-C16:1) (EC 1.3.1.9), encoded by KDHFCO_02875.
- H+ + NADPH + trans-3-cis-9-palmitoleoyl-[acyl-carrier protein] ⇌ NADP + Hexadecenoyl-ACP in the cytosol. enoyl-[acyl-carrier-protein] reductase (NADPH) (n-C16:1) (EC 1.3.1.39, 1.3.1.10), encoded by KDHFCO_02875.
- R-3-Hydroxyoctadecanoyl-acyl-carrierprotein- → H2O + trans-octadec-2-enoyl-[acyl-carrier protein] in the cytosol. 3-hydroxyacyl-[acyl-carrier-protein] dehydratase (n-C18:0) (EC 4.2.1.59, 4.2.1.58, 4.2.1.60, 4.2.1.61), encoded by KDHFCO_02870 or KDHFCO_09235.
- (R)-3-hydroxy-cis-vacc-11-enoyl-[acyl-carrier protein] → H2O + trans-3-cis-11-vacceoyl-[acyl-carrier protein] in the cytosol. 3-hydroxyacyl-[acyl-carrier-protein] dehydratase (n-C18:1) (EC 4.2.1.59, 4.2.1.58, 4.2.1.60, 4.2.1.61), encoded by KDHFCO_02870 or KDHFCO_09235.
- H+ + NADH + trans-3-cis-11-vacceoyl-[acyl-carrier protein] ⇌ NAD + Octadecenoyl-ACP in the cytosol. enoyl-[acyl-carrier-protein] reductase (NADH) (n-C18:1) (EC 1.3.1.9), encoded by KDHFCO_02875.
- H+ + NADPH + trans-3-cis-11-vacceoyl-[acyl-carrier protein] ⇌ NADP + Octadecenoyl-ACP in the cytosol. enoyl-[acyl-carrier-protein] reductase (NADPH) (n-C18:1) (EC 1.3.1.39, 1.3.1.10), encoded by KDHFCO_02875.